A KEGG organism pathway
Organism: Chlamydia trachomatis E/150 (Prokaryotes > Bacteria > Chlamydiota > Chlamydia)
Derived from the reference map by orthology, which does not show that the pathway is active here.

Genes:
  E150_03585: Type III secretion structural protein (outer membrane ring) [K03219]
  E150_00470: low calcium response protein E [K04058]
  E150_02950: type III secretion system protein, membrane component [K03222]
  E150_02970: type III secretion system protein [K03226]
  E150_02975: type III secretion system, membrane protein [K03227]
  E150_02980: type III secretion system, membrane protein [K03228]
  E150_00480: type III secretion system protein [K03229]
  E150_00475: low calcium response protein D (predicted to be part of the TTSS apparatus) [K03230]
  E150_03560: type III secretion system ATPase [K03224; EC 7.4.2.8]
  E150_02965: type III secretion system protein [K03223]
  E150_03020: general secretion pathway protein D [K02453]
  E150_03010: general secretion pathway protein F [K02455]
  E150_03015: general secretion pathway protein E [K02454; EC 7.4.2.8]
  E150_02360: bifunctional preprotein translocase subunit SecD/SecF [K12257]
  secE (E150_01660): preprotein translocase subunit SecE [K03073]
  secG (E150_01845): preprotein translocase subunit SecG [K03075]
  secY (E150_02705): preprotein translocase subunit SecY [K03076]
  yajC (E150_03950): preprotein translocase subunit YajC [K03210]
  E150_01305: putative inner membrane protein translocase component YidC [K03217]
  secA (E150_03730): preprotein translocase subunit SecA [K03070; EC 7.4.2.8]
  E150_04400: Cell Division Protein [K03110]
  E150_00135: signal recognition particle, subunit FFH/SRP54 [K03106; EC 3.6.5.4]

This pathway is Bacterial secretion system - Chlamydia trachomatis E/150.
KEGG pathway ctk03070
Class: Environmental Information Processing > Membrane transport

Gram-negative bacteria secrete a wide range of proteins whose functions include biogenesis of organelles, such as pilli and flagella, nutrient acquisition, virulence, and efflux of drugs and other toxins. Six distinct secretion systems have been shown to mediate protein export through the inner and outer membranes of Gram-negative bacteria. These pathways are highly conserved throughout the Gram-negative bacterial species. In Gram-positive bacteria, secreted proteins are commonly translocated across the single membrane by the Sec pathway or the two-arginine (Tat) pathway.
